One subsystem of Carnobacterium_maltaromaticum_A41_bc85_testmultiplegenomes (TheMEMOLab/SalmonMicrobialGenomeAtlas_SMGA), a genome-scale metabolic model of Carnobacterium maltaromaticum: 3 reactions and 6 genes.

- L-Glutamate 1-semialdehyde <-> 5-Amino-4-oxopentanoate in the cytosol. glutamate-1-semialdehyde aminotransferase (EC 5.4.3.8), encoded by Carnobacterium_maltaromaticum_A41_bc85__testmultiplegenomes.RAST.CDS.2354 or Carnobacterium_maltaromaticum_A41_bc85__testmultiplegenomes.RAST.CDS.2352 or Carnobacterium_maltaromaticum_A41_bc85__testmultiplegenomes.RAST.CDS.2353 or Carnobacterium_maltaromaticum_A41_bc85__testmultiplegenomes.RAST.CDS.2860.
- 3 O2 + 2 Protoporphyrinogen IX -> 6 H2O + 2 Protoporphyrin in the cytosol. protoporphyrin hydrolase, encoded by Carnobacterium_maltaromaticum_A41_bc85__testmultiplegenomes.RAST.CDS.2701.
- Fe2+ + Protoporphyrin -> 2 H+ + Protoheme in the cytosol. Ferrochelatase, Cytosol, encoded by Carnobacterium_maltaromaticum_A41_bc85__testmultiplegenomes.RAST.CDS.900.

Genes: Carnobacterium_maltaromaticum_A41_bc85__testmultiplegenomes.RAST.CDS.900, Carnobacterium_maltaromaticum_A41_bc85__testmultiplegenomes.RAST.CDS.2354, Carnobacterium_maltaromaticum_A41_bc85__testmultiplegenomes.RAST.CDS.2352, Carnobacterium_maltaromaticum_A41_bc85__testmultiplegenomes.RAST.CDS.2353, Carnobacterium_maltaromaticum_A41_bc85__testmultiplegenomes.RAST.CDS.2860, Carnobacterium_maltaromaticum_A41_bc85__testmultiplegenomes.RAST.CDS.2701

Subsystem: Heme synthesis